One subsystem of AGORA2 Escherichia coli KTE14, a genome-scale metabolic model of Escherichia coli KTE14, version 2.01: 6 reactions and 11 genes.

- NAD+ + All-trans-Retinol <=> H+ + NADH + All-trans-Retinal in the cytosol. Retinol Dehydrogenase (All-Trans) (EC 1.1.1.1, 1.1.1.105), encoded by WP_000741518.1 or WCS_RS00850 or WCS_RS12735 or WCS_RS24425 or WCS_RS02235 or WCS_RS09440 or WP_001058802.1.
- H2O + NAD+ + All-trans-Retinal => 2 H+ + NADH + all-trans-retinoate in the cytosol. Retinal Dehydrogenase (EC 1.2.1.36), encoded by WCS_RS01285.
- All-trans-Retinol <=> 11-cis-retinol in the cytosol. Retinol Isomerase (11-Cis) (EC 5.2.1.7), encoded by WP_001216325.1.
- Palmitoyl-CoA (n-C16:0CoA) + 11-cis-retinol <=> 11-Cis-Retinyl-Palmitate + CoA in the cytosol. Long-Chain-Alcohol O-Fatty-Acyltransferase (EC 2.3.1.75, 2.3.1.76, 2.3.1.135), encoded by WCS_RS19380 or WP_000086722.1.
- Acyl coenzyme A + All-trans-Retinol <=> Retinyl Ester + CoA + H+ in the cytosol. Acyl-CoA:retinol O-acyltransferase, encoded by WCS_RS19380 or WP_000086722.1.
- 9-cis-Retinal + H2O + NAD+ <=> 9-cis-retinoate + 2 H+ + NADH in the cytosol. retinal:NAD+ oxidoreductase, encoded by WCS_RS01285.

Subsystem: Vitamin A metabolism